De Novo Triacylglycerol Biosynthesis TG(20:0/15:0/20:0) (SMP0152571)

Organism: Bos taurus
Category: Metabolite Pathway / Metabolic
Propagated by homology from SMP0018886

Summary:
A triglyceride (TG, triacylglycerol, TAG, or triacylglyceride) is an ester derived from glycerol and three fatty acids. Triglycerides are the main constituents of body fat in humans and other animals, as well as vegetable fat. They are also present in the blood to enable the bidirectional transference of adipose fat and blood glucose from the liver, and are a major component of human skin oils. (Wikipedia) De novo biosynthesis of triglycerides is also known as the phosphatidic acid pathway, and it is mainly associated with the liver and adipose tissue. All membrane-localized enzymes are coloured dark green in the image. First, dihydroxyacetone phosphate (or glycerone phosphate) from glycolysis is used by the cytosolic enzyme glycerol-3-phosphate dehydrogenase [NAD(+)] to synthesize sn-glycerol 3-phosphate. Second, the mitochondrial outer membrane enzyme glycerol-3-phosphate acyltransferase esterifies an acyl-group to the sn-1 position of sn-glycerol 3-phosphate to form 1-acyl-sn-glycerol 3-phosphate (lysophosphatidic acid or LPA). The next three steps are localized to the endoplasmic reticulum membrane. The enzyme 1-acyl-sn-glycerol-3-phosphate acyltransferase converts LPA into phosphatidic acid (1,2-diacyl-sn-glycerol 3-phosphate) by esterifying an acyl-group to the sn-2 position of the glycerol backbone. Next, magnesium-dependent phosphatidate phosphatase catalyzes the conversion of phosphatidic acid into diacylglycerol. Last, the enzyme diacylglycerol O-acyltransferase synthesizes triacylglycerol from diacylglycerol and a fatty acyl-CoA.

Reactions among these elements:
1. Dihydroxyacetone phosphate + NADH => Glycerol 3-phosphate + NAD; enzyme: Glycerol-3-phosphate dehydrogenase [NAD(+)], cytoplasmic (GPD1)
2. Eicosanoyl-CoA + Glycerol 3-phosphate => Coenzyme A + LysoPA(20:0/0:0); enzyme: Glycerol-3-phosphate acyltransferase (GNPAT)
3. LysoPA(20:0/0:0) + Pentadecanoyl-CoA => Coenzyme A + PA(20:0/15:0); enzyme: 1-Acyl-sn-glycerol-3-phosphate acyltransferase (AGPAT1)
4. PA(20:0/15:0) + Water => DG(20:0/15:0/0:0) + Phosphate; enzyme: Phosphatidate phosphatase
5. DG(20:0/15:0/0:0) + Eicosanoyl-CoA => TG(20:0/15:0/20:0) + Coenzyme A; enzyme: Diacylglycerol O-acyltransferase

Proteins:
Glycerol-3-phosphate dehydrogenase [NAD(+)], cytoplasmic (GPD1, Q5EA88)

Metabolites:
Coenzyme A; DG(20:0/15:0/0:0); Dihydroxyacetone phosphate; Eicosanoyl-CoA; Glycerol 3-phosphate; Hydrogen Ion; LysoPA(20:0/0:0); NAD; NADH; PA(20:0/15:0); Pentadecanoyl-CoA; Phosphate; TG(20:0/15:0/20:0); Water

References:
PMID 16305752, PMID 16276094, PMID 11860120, PMID 19393038, PMID 11827942, PMID 12077321